AGORA2 Bacteroides xylanisolvens XB1A: Pyruvate metabolism
Organism: Bacteroides xylanisolvens XB1A
14 reactions and 16 genes.

- D-Glyceraldehyde + proton + Nicotinamide adenine dinucleotide - reduced <=> Glycerol + Nicotinamide adenine dinucleotide in the cytosol. alcohol dehydrogenase (glycerol) (EC 1.1.1.1), encoded by 657309.4.peg.1715 or 657309.4.peg.2404.
- butanol + Nicotinamide adenine dinucleotide <=> Butanal + proton + Nicotinamide adenine dinucleotide - reduced in the cytosol. alcohol dehydrogenase (butanol) (EC 1.1.1.-), encoded by 657309.4.peg.3521.
- 2 Ferricytochrome c + D-lactate => 2 Ferrocytochrome C + 2 proton + Pyruvate in the cytosol. D-Lactate dehydrogenase irreversible (EC 1.1.2.4, 1.1.2.5), encoded by 657309.4.peg.3567.
- D-lactate + Nicotinamide adenine dinucleotide <=> proton + Nicotinamide adenine dinucleotide - reduced + Pyruvate in the cytosol. D-Lactate Dehydrogenase (EC 1.1.1.28), encoded by 657309.4.peg.3567.
- Coenzyme A + Pyruvate => Acetyl-CoA + Formate in the cytosol. pyruvate formate lyase (EC 2.3.1.54), encoded by (657309.4.peg.3017 and 657309.4.peg.3018) or 657309.4.peg.4238.
- Acetyl-CoA + Carboxybiotin-carboxyl-carrier protein => Holocarboxylase (biotin covalent bound to Lys residue of apoC) + Malonyl-CoA in the cytosol. Acetyl-CoA:carbon-dioxide ligase (ADP-forming) (EC 6.4.1.2), encoded by 657309.4.peg.176 or 657309.4.peg.3441.
- Acetyl-CoA + Carbon dioxide + Reduced ferredoxin <=> Coenzyme A + Oxidized ferredoxin + proton + Pyruvate in the cytosol. Pyruvate-flavodoxin oxidoreductase (EC 1.2.7.-) (EC 1.2.7.1), encoded by 657309.4.peg.194.
- Water + Pyruvate + Ubiquinone-8 => Acetate + Carbon dioxide + Ubiquinol-8 in the cytosol. pyruvate oxidase (EC 1.2.2.2), encoded by 657309.4.peg.241.
- Acetate + ATP <=> Acetyl phosphate + ADP in the cytosol. acetate kinase (EC 2.7.2.1), encoded by 657309.4.peg.1778.
- Acetyl-CoA + hydrogenphosphate <=> Acetyl phosphate + Coenzyme A in the cytosol. phosphotransacetylase (EC 2.3.1.8), encoded by 657309.4.peg.1777.
- D-lactate + Ubiquinone-8 => Pyruvate + Ubiquinol-8 in the cytosol. D-lactate dehydrogenase (EC 1.1.2.4), encoded by 657309.4.peg.3567.
- L-malate + Nicotinamide adenine dinucleotide phosphate => Carbon dioxide + Nicotinamide adenine dinucleotide phosphate - reduced + Pyruvate in the cytosol. Malic Enzyme (NADP) (EC 1.1.1.40), encoded by 657309.4.peg.67.
- Dihydroxyacetone phosphate => methylglyoxal + hydrogenphosphate in the cytosol. Methylglyoxal Synthase (EC 4.2.3.3), encoded by 657309.4.peg.4714.
- Reduced glutathione + methylglyoxal => (R)-S-lactoylglutathionate(1-) in the cytosol. Lactoylglutathione Lyase (EC 4.4.1.5), encoded by 657309.4.peg.3562.

Genes: 657309.4.peg.176, 657309.4.peg.3441, 657309.4.peg.1778, 657309.4.peg.1715, 657309.4.peg.2404, 657309.4.peg.3521, 657309.4.peg.3567, 657309.4.peg.3562, 657309.4.peg.67, 657309.4.peg.4714, 657309.4.peg.3017, 657309.4.peg.3018, 657309.4.peg.4238, 657309.4.peg.194, 657309.4.peg.241, 657309.4.peg.1777